Pyrimidine metabolism - Wolbachia endosymbiont of Carposina sasakii
KEGG pathway wec00240
Organism: Wolbachia endosymbiont of Carposina sasakii (Prokaryotes > Bacteria > Alphaproteobacteria > Wolbachia)
The steps and any description are KEGG's general ones. This genome's genes are matched to them by orthology.
Class: Metabolism > Nucleotide metabolism

## Pyrimidine deoxyribonucleotide biosynthesis, UDP => dTTP (module M00938, complete in this genome)
(1) UDP => dUDP. dUDP + Thioredoxin disulfide + H2O <=> Thioredoxin + UDP (R02018, EC 1.17.4.1). Catalysed by ribonucleoside-diphosphate reductase alpha chain: wCauA_02740; ribonucleoside-diphosphate reductase beta chain: wCauA_03350.
(2) dUDP <=> dUTP. ATP + dUDP <=> ADP + dUTP (R02331, EC 2.7.4.6). Catalysed by nucleoside-diphosphate kinase: wCauA_00825.
(3) dUTP => dUMP. dUTP + H2O <=> dUMP + Diphosphate (R02100, EC 3.6.1.23). Catalysed by dUTP diphosphatase: wCauA_03215.
(4) dUMP => dTMP. 5,10-Methylenetetrahydrofolate + dUMP + NADPH + H+ <=> Tetrahydrofolate + dTMP + NADP+ (R06613, EC 2.1.1.148). Catalysed by thymidylate synthase (FAD): wCauA_00890.
(5) dTMP => dTDP. ATP + dTMP <=> ADP + dTDP (R02094, EC 2.7.4.9). Catalysed by dTMP kinase: wCauA_01170.
(6) dTDP <=> dTTP. ATP + dTDP <=> ADP + dTTP (R02093, EC 2.7.4.6). Catalysed by nucleoside-diphosphate kinase: wCauA_00825.

## Pyrimidine ribonucleotide biosynthesis, UMP => UDP/UTP,CDP/CTP (module M00052, complete in this genome)
(1) UMP <=> UDP. ATP + UMP <=> ADP + UDP (R00158, EC 2.7.4.22). Catalysed by uridylate kinase: wCauA_05600.
(2) UDP <=> UTP. ATP + UDP <=> ADP + UTP (R00156, EC 2.7.4.6). Catalysed by nucleoside-diphosphate kinase: wCauA_00825.
(3) UTP => CTP. ATP + UTP + Ammonia <=> ADP + Orthophosphate + CTP (R00571, EC 6.3.4.2). Catalysed by CTP synthase: wCauA_05960. Alternatively: ATP + UTP + L-Glutamine + H2O <=> ADP + Orthophosphate + CTP + L-Glutamate (R00573, EC 6.3.4.2). Catalysed by CTP synthase: wCauA_05960.
(4) CTP <=> CDP. ATP + CDP <=> ADP + CTP (R00570, EC 2.7.4.6). Catalysed by nucleoside-diphosphate kinase: wCauA_00825.

## Deoxyribonucleotide biosynthesis, ADP/GDP/CDP/UDP => dATP/dGTP/dCTP/dUTP (module M00053, complete in this genome)
(1) ADP => dADP. dADP + Thioredoxin disulfide + H2O <=> Thioredoxin + ADP (R02017, EC 1.17.4.1). Catalysed by ribonucleoside-diphosphate reductase alpha chain: wCauA_02740; ribonucleoside-diphosphate reductase beta chain: wCauA_03350.
(2) dADP => dATP. ATP + dADP <=> ADP + dATP (R01137, EC 2.7.4.6). Catalysed by nucleoside-diphosphate kinase: wCauA_00825.
(3) New starting compound: GDP => dGDP. dGDP + Thioredoxin disulfide + H2O <=> GDP + Thioredoxin (R02019, EC 1.17.4.1). Catalysed by ribonucleoside-diphosphate reductase alpha chain: wCauA_02740; ribonucleoside-diphosphate reductase beta chain: wCauA_03350.
(4) dGDP => dGTP. ATP + dGDP <=> ADP + dGTP (R01857, EC 2.7.4.6). Catalysed by nucleoside-diphosphate kinase: wCauA_00825.
(5) New starting compound: CDP => dCDP. dCDP + Thioredoxin disulfide + H2O <=> Thioredoxin + CDP (R02024, EC 1.17.4.1). Catalysed by ribonucleoside-diphosphate reductase alpha chain: wCauA_02740; ribonucleoside-diphosphate reductase beta chain: wCauA_03350.
(6) dCDP <=> dCTP. ATP + dCDP <=> ADP + dCTP (R02326, EC 2.7.4.6). Catalysed by nucleoside-diphosphate kinase: wCauA_00825.
(7) New starting compound: UDP => dUDP. Reaction R02018 (wCauA_02740, wCauA_03350), as in step 1 of module M00938.
(8) dUDP <=> dUTP. Reaction R02331 (wCauA_00825), as in step 2 of module M00938.

## De novo pyrimidine biosynthesis, glutamine (+ PRPP) => UMP (module M00051, partly present)
(1) L-Glutamine => Carbamoyl phosphate. 2 ATP + L-Glutamine + HCO3- + H2O <=> 2 ADP + Orthophosphate + L-Glutamate + Carbamoyl phosphate (R00575, EC 6.3.5.5). Catalysed by carbamoyl-phosphate synthase large subunit: carB (wCauA_03090); carbamoyl-phosphate synthase small subunit: carA (wCauA_03655).
(2) Carbamoyl phosphate => N-Carbamoyl-L-aspartate. Carbamoyl phosphate + L-Aspartate <=> Orthophosphate + N-Carbamoyl-L-aspartate (R01397, EC 2.1.3.2). Catalysed by aspartate carbamoyltransferase catalytic subunit: wCauA_06420.
(3) N-Carbamoyl-L-aspartate <=> (S)-Dihydroorotate. (S)-Dihydroorotate + H2O <=> N-Carbamoyl-L-aspartate (R01993, EC 3.5.2.3). Catalysed by dihydroorotase: wCauA_03270.
(4) (S)-Dihydroorotate <=> Orotate. (S)-Dihydroorotate + Quinone <=> Orotate + Hydroquinone (R01868, EC 1.3.5.2). Catalysed by dihydroorotate dehydrogenase: wCauA_01105.
(5) Orotate + 5-Phospho-alpha-D-ribose 1-diphosphate <=> Orotidine 5'-phosphate. Orotidine 5'-phosphate + Diphosphate <=> Orotate + 5-Phospho-alpha-D-ribose 1-diphosphate (R01870, EC 2.4.2.10). Catalysed by orotate phosphoribosyltransferase: wCauA_03280.
(6) Orotidine 5'-phosphate => UMP. Orotidine 5'-phosphate <=> UMP + CO2 (R00965, EC 4.1.1.23). Catalysed by orotidine-5'-phosphate decarboxylase: pyrF (wCauA_05925).

## Further reactions
* UMP => Uridine. UMP + H2O <=> Uridine + Orthophosphate (R00963, EC 3.1.3.5). Catalysed by 5'/3'-nucleotidase: surE (wCauA_06940).
* dUMP => dUDP. ATP + dUMP <=> ADP + dUDP (R02098, EC 2.7.4.9). Catalysed by dTMP kinase: wCauA_01170.
* dUMP => Deoxyuridine. dUMP + H2O <=> Deoxyuridine + Orthophosphate (R02102, EC 3.1.3.5). Catalysed by 5'/3'-nucleotidase: surE.
* dTMP => Thymidine. dTMP + H2O <=> Thymidine + Orthophosphate (R01569, EC 3.1.3.5). Catalysed by 5'/3'-nucleotidase: surE.
* dTTP => dTMP. dTTP + H2O <=> dTMP + Diphosphate (R11323, EC 3.6.1.-). Catalysed by nucleoside triphosphate pyrophosphatase: maf (wCauA_04210).
* UTP => UMP. UTP + H2O <=> UMP + Diphosphate (R00662, EC 3.6.1.-). Catalysed by nucleoside triphosphate pyrophosphatase: maf.
* CTP => CMP. CTP + H2O <=> CMP + Diphosphate (R00515, EC 3.6.1.-). Catalysed by nucleoside triphosphate pyrophosphatase: maf.
* CMP => Cytidine. CMP + H2O <=> Cytidine + Orthophosphate (R00511, EC 3.1.3.5). Catalysed by 5'/3'-nucleotidase: surE.
* dCMP => Deoxycytidine. dCMP + H2O <=> Deoxycytidine + Orthophosphate (R01664, EC 3.1.3.5). Catalysed by 5'/3'-nucleotidase: surE.
* 2'-Deoxy-5-hydroxymethylcytidine-5'-diphosphate => 2'-Deoxy-5-hydroxymethylcytidine-5'-triphosphate. 2'-Deoxy-5-hydroxymethylcytidine-5'-diphosphate + ATP <=> 2'-Deoxy-5-hydroxymethylcytidine-5'-triphosphate + ADP (R00139, EC 2.7.4.6). Catalysed by nucleoside-diphosphate kinase: wCauA_00825.
* dCTP => dUTP. dCTP + H2O <=> dUTP + Ammonia (R02325, EC 3.5.4.13). Catalysed by dCTP deaminase: wCauA_04370.
* 3'-UMP => Uridine. 3'-UMP + H2O <=> Uridine + Orthophosphate (R01877, EC 3.1.3.6). Catalysed by 5'/3'-nucleotidase: surE.
* 3'-CMP => Cytidine. 3'-CMP + H2O <=> Cytidine + Orthophosphate (R02370, EC 3.1.3.6). Catalysed by 5'/3'-nucleotidase: surE.

## Modules complete in this genome
* Pyrimidine ribonucleotide biosynthesis, UMP => UDP/UTP,CDP/CTP (M00052)
* Deoxyribonucleotide biosynthesis, ADP/GDP/CDP/UDP => dATP/dGTP/dCTP/dUTP (M00053)
* Pyrimidine deoxyribonucleotide biosynthesis, UDP => dTTP (M00938)
